One subsystem of JX_bin_19_pep (JianfengLiu1/Biohydrogen_GEMs_iMeta), a genome-scale metabolic model of an organism or community that the file does not name: 5 reactions and 5 genes.
The model file names no subsystems; reactions are grouped by the subsystem or pathway that their identifiers have in BiGG, VMH, KEGG or MetaCyc, so a group may be only a fragment of its pathway.

reaction | equation | compartment | EC | gene rule | PMID
Fumarase | Fumarate + H2O <-> L-Malate | cytosol | 4.2.1.2 | JX_bin_19_GM001239 or (JX_bin_19_GM001239 and JX_bin_19_GM001240) | -
Malate dehydrogenase | L-Malate + NAD+ <-> H+ + NADH + Oxaloacetate | cytosol | 1.1.1.299, 1.1.1.37 | JX_bin_19_GM000682 | -
Citrate synthase | Acetyl-CoA + H2O + Oxaloacetate -> Citrate + CoA + H+ | cytosol | 2.3.3.1, 2.3.3.16, 2.3.3.3 | JX_bin_19_GM001211 | -
Aconitate hydratase | Citrate <-> Isocitrate | cytosol | 4.2.1.3 | - | -
Isocitrate dehydrogenase (NADP) | Isocitrate + NADP+ <-> 2-Oxoglutarate + CO2 + NADPH | cytosol | 1.1.1.42 | JX_bin_19_GM000554 | -

Genes: JX_bin_19_GM001211, JX_bin_19_GM001239, JX_bin_19_GM001240, JX_bin_19_GM000554, JX_bin_19_GM000682

Subsystem: Citric Acid Cycle